Alanine, aspartate and glutamate metabolism in Streptococcus pneumoniae serotype 1 (strain INV104)
Subsystem of Path2Models BMID000000142242, a genome-scale metabolic model of Streptococcus pneumoniae serotype 1 (strain INV104). It holds 21 reactions and 14 genes.
The model assigns no subsystems; reactions are grouped by the KEGG pathway of their KEGG reaction, so a group may be only a fragment of its pathway. Arrows are two-way because the pipeline did not curate directions.

1. 5-phosphoribosylamine:diphosphate phospho-alpha-D-ribosyltransferase (glutamate-amidating), EC 2.4.2.14
   H2O + L-glutamine zwitterion + 5-phosphoribosyl diphosphate <-> diphosphate(3-) + 5-phosphonato-D-ribosylaminium(1-) + L-glutamate  (intracellular)
   Genes: INV104_00390
   KEGG R01072

2. hydrogen-carbonate:L-glutamine amido-ligase (ADP-forming, carbamate-phosphorylating), EC 6.3.5.5
   H2O + 2 ATP + L-glutamine zwitterion + bicarbonate <-> 2 H(+) + carbamoyl phosphate(2-) + 2 ADP + L-glutamate + phosphate  (intracellular)
   Genes: INV104_10970 or INV104_10980
   KEGG R00575

3. carbamoyl-phosphate:L-aspartate carbamoyltransferase, EC 2.1.3.2
   H(+) + N-carbamoyl-L-aspartate(2-) + phosphate <-> carbamoyl phosphate(2-) + L-aspartate(1-)  (intracellular)
   Genes: INV104_10990
   KEGG R01397

4. IMP:L-aspartate ligase (GDP-forming), EC 6.3.4.4
   H(+) + IMP(2-) + L-aspartate(1-) + GTP <-> 2 H(+) + GDP(2-) + N(6)-(1,2-dicarboxylatoethyl)-AMP(4-) + phosphate  (intracellular)
   Genes: INV104_00170
   KEGG R01135

5. N6-(1,2-dicarboxyethyl)AMP AMP-lyase (fumarate-forming), EC 4.3.2.2
   AMP + fumarate(2-) <-> N(6)-(1,2-dicarboxylatoethyl)-AMP(4-)  (intracellular)
   Genes: INV104_00470
   KEGG R01083

6. L-aspartate:ammonia ligase (AMP-forming), EC 6.3.1.1, 6.3.5.4
   H(+) + diphosphate(3-) + AMP + L-asparagine zwitterion <-> NH4(+) + ATP + L-aspartate(1-)  (intracellular)
   Genes: INV104_16940 or INV104_17210
   KEGG R00483

7. L-Asparagine amidohydrolase, EC 3.5.1.1, 3.5.1.38, 3.5.5.4
   NH4(+) + L-aspartate(1-) <-> L-asparagine zwitterion + H2O  (intracellular)
   Genes: INV104_17210 or INV104_16940
   KEGG R00485

8. L-aspartate:L-glutamine amido-ligase (AMP-forming), EC 6.3.5.4
   H2O + ATP + L-glutamine zwitterion + L-aspartate(1-) <-> H(+) + diphosphate(3-) + AMP + L-asparagine zwitterion + L-glutamate  (intracellular)
   Genes: INV104_16940 or INV104_17210
   KEGG R00578

9. L-Alanine:2-oxoglutarate aminotransferase, EC 2.6.1.2
   pyruvate + L-glutamate <-> 2-oxoglutarate + L-alanine zwitterion  (intracellular)
   Genes: INV104_17170
   KEGG R00258

10. L-Glutamate:NADP+ oxidoreductase (deaminating), EC 1.4.1.13, 1.4.1.2, 1.4.1.3, 1.4.1.4
   H2O + NADP(+) + L-glutamate <-> H(+) + NH4(+) + 2-oxoglutarate + NADPH  (intracellular)
   Genes: INV104_11240
   KEGG R00248

11. L-glutamate:NAD+ oxidoreductase (deaminating), EC 1.4.1.2, 1.4.1.3, 1.4.1.4
   H2O + NAD(+) + L-glutamate <-> H(+) + NADH(2-) + NH4(+) + 2-oxoglutarate  (intracellular)
   Genes: INV104_11240
   KEGG R00243

12. L-glutamate:NAD+ oxidoreductase (transaminating), EC 1.4.1.14
   H(+) + NADH(2-) + 2-oxoglutarate + L-glutamine zwitterion <-> NAD(+) + 2 L-glutamate  (intracellular)
   Genes: INV104_11240
   KEGG R00093

13. L-Glutamate:ammonia ligase (ADP-forming), EC 6.3.1.2
   H(+) + L-glutamine zwitterion + ADP + phosphate <-> NH4(+) + ATP + L-glutamate  (intracellular)
   Genes: INV104_04280
   KEGG R00253

14. L-glutamine:D-fructose-6-phosphate isomerase (deaminating), EC 2.6.1.16
   L-glutamine zwitterion + beta-D-fructofuranose 6-phosphate(2-) <-> 2-ammonio-2-deoxy-D-glucopyranose 6-phosphate(1-) + L-glutamate  (intracellular)
   Genes: INV104_02250 or INV104_12080
   KEGG R00768

15. L-Glutamine amidohydrolase, EC 1.4.1.13, 1.4.7.1, 3.5.1.2, 3.5.1.38, 4.3.3.6, 6.3.5.4, 6.3.5.5
   H2O + L-glutamine zwitterion <-> NH4(+) + L-glutamate  (intracellular)
   Genes: INV104_04280
   KEGG R00256

16. L-Glutamate:NADP+ oxidoreductase (transaminating), EC 1.4.1.13
   H(+) + 2-oxoglutarate + L-glutamine zwitterion + NADPH <-> NADP(+) + 2 L-glutamate  (intracellular)
   Genes: INV104_11240
   KEGG R00114

17. L-Aspartate:2-oxoglutarate aminotransferase, EC 2.6.1.1
   oxaloacetate + L-glutamate <-> 2-oxoglutarate + L-aspartate(1-)  (intracellular)
   Genes: INV104_17170
   KEGG R00355

18. L-alanine:oxaloacetate aminotransferase, EC 2.6.1.12
   pyruvate + L-aspartate(1-) <-> L-alanine zwitterion + oxaloacetate  (intracellular)
   Genes: INV104_17170
   KEGG R00400

19. L-Alanine:glyoxylate aminotransferase, EC 2.6.1.44
   pyruvate + glycine <-> L-alanine zwitterion + glyoxylate  (intracellular)
   Genes: INV104_17170
   KEGG R00369

20. L-Alanine:NAD+ oxidoreductase (deaminating), EC 1.4.1.1
   H2O + L-alanine zwitterion + NAD(+) <-> H(+) + NADH(2-) + NH4(+) + pyruvate  (intracellular)
   Genes: INV104_17170
   KEGG R00396

21. Carbon-dioxide:ammonia ligase (ADP-forming,carbamate-phosphorylating), EC 6.3.4.16
   3 H(+) + carbamoyl phosphate(2-) + 2 ADP + phosphate <-> CO(2) + NH4(+) + H2O + 2 ATP  (intracellular)
   Genes: INV104_18560
   KEGG R00149

Genes: INV104_00390, INV104_00470, INV104_00170, INV104_10970, INV104_10980, INV104_10990, INV104_16940, INV104_17210, INV104_17170, INV104_11240, INV104_04280, INV104_02250, INV104_12080, INV104_18560